SRR9222262.asm1 (Gibbons-Lab/2021_microbiome_course_data): Valine, leucine, and isoleucine metabolism
Organism: an organism or community that the file does not name
21 reactions and 20 genes.
The model file names no subsystems; reactions are grouped by the subsystem or pathway that their identifiers have in BiGG, VMH, KEGG or MetaCyc, so a group may be only a fragment of its pathway.

1. L 3 aminoisobutyrate transaminase
   L-Alanine + (S)-Methylmalonate semialdehyde ⇌ L-3-Amino-isobutanoate + Pyruvate  (cytosol)
   Genes: k141_68_72

2. 2-aceto-2-hydroxybutanoate synthase, EC 2.2.1.6
   2-Oxobutanoate + H+ + Pyruvate → (S)-2-Aceto-2-hydroxybutanoate + CO2  (cytosol)
   Genes: k141_37_7 or k141_74_155 or k141_74_374 or (k141_37_7 and k141_74_155) or (k141_74_155 and k141_74_374)

3. Ketol-acid reductoisomerase (2-Acetolactate), EC 1.1.1.86
   (S)-2-Aceto-2-hydroxybutanoate + H+ + NADPH ⇌ (R)-2,3-Dihydroxy-3-methylpentanoate + NADP+  (cytosol)
   Genes: k141_37_4

4. Dihydroxy-acid dehydratase (2,3-dihydroxy-3-methylpentanoate), EC 4.2.1.9
   (R)-2,3-Dihydroxy-3-methylpentanoate → (S)-3-Methyl-2-oxopentanoate + H2O  (cytosol)
   Genes: k141_14_36 or k141_37_8

5. Isoleucine transaminase, EC 2.6.1.42
   2-Oxoglutarate + L-Isoleucine ⇌ (S)-3-Methyl-2-oxopentanoate + L-Glutamate  (cytosol)
   Genes: k141_28_81

6. Leucine transaminase, EC 2.6.1.42, 2.6.1.6, 2.6.1.67
   2-Oxoglutarate + L-Leucine ⇌ 4-Methyl-2-oxopentanoate + L-Glutamate  (cytosol)
   Genes: k141_28_81

7. Valine transaminase, EC 2.6.1.42, 2.6.1.6
   2-Oxoglutarate + L-Valine ⇌ 3-Methyl-2-oxobutanoate + L-Glutamate  (cytosol)
   Genes: k141_28_81 or k141_53_182

8. 2-isopropylmalate synthase, EC 2.3.3.13
   3-Methyl-2-oxobutanoate + Acetyl-CoA + H2O → 3-Carboxy-3-hydroxy-4-methylpentanoate + CoA + H+  (cytosol)
   Genes: k141_33_3 or k141_33_6

9. 2-isopropylmalate hydratase, EC 4.2.1.33
   2-Isopropylmaleate + H2O ⇌ 3-Carboxy-3-hydroxy-4-methylpentanoate  (cytosol)
   Genes: k141_33_4 or k141_33_5 or (k141_33_4 and k141_33_5)

10. Valine-pyruvate aminotransferase, EC 2.6.1.66
   3-Methyl-2-oxobutanoate + L-Alanine ⇌ Pyruvate + L-Valine  (cytosol)
   Genes: k141_78_51

11. Acetolactate synthase, EC 2.2.1.6
   H+ + 2 Pyruvate → (S)-2-Acetolactate + CO2  (cytosol)
   Genes: k141_37_7 or k141_74_155 or k141_74_374 or (k141_37_7 and k141_74_155) or (k141_74_155 and k141_74_374)

12. Ketol-acid reductoisomerase (2,3-dihydroxy-3-methylbutanoate), EC 1.1.1.383, 1.1.1.86
   (R)-2,3-Dihydroxy-3-methylbutanoate + NADP+ ⇌ (S)-2-Acetolactate + H+ + NADPH  (cytosol)
   Genes: k141_37_4

13. Acyl CoA dehydrogenase  isobutyryl CoA, EC 1.3.99.2
   2 Isobutyryl-CoA + O2 → 2 2-Methylprop-2-enoyl-CoA + 2 H2O  (cytosol)
   Genes: k141_30_87

14. Dihydroxy-acid dehydratase (2,3-dihydroxy-3-methylbutanoate), EC 4.2.1.9
   (R)-2,3-Dihydroxy-3-methylbutanoate → 3-Methyl-2-oxobutanoate + H2O  (cytosol)
   Genes: k141_14_36 or k141_37_8

15. 3-isopropylmalate dehydrogenase, EC 1.1.1.85
   3-Carboxy-2-hydroxy-4-methylpentanoate + NAD+ → 3-Carboxy-4-methyl-2-oxopentanoate + H+ + NADH  (cytosol)
   Genes: k141_33_8 or k141_74_271

16. 2-Oxo-4-methyl-3-carboxypentanoate decarboxylation, EC 1.1.1.85
   3-Carboxy-4-methyl-2-oxopentanoate + H+ → 4-Methyl-2-oxopentanoate + CO2  (cytosol)
   Genes: k141_33_8 or k141_74_271 (can also be spontaneous)

17. 3-isopropylmalate dehydratase, EC 4.2.1.33
   3-Carboxy-2-hydroxy-4-methylpentanoate ⇌ 2-Isopropylmaleate + H2O  (cytosol)
   Genes: k141_33_4 or k141_33_5 or (k141_33_4 and k141_33_5)

18. Isovaleryl CoA synthetase
   3-Methylbutanoic acid + ATP + CoA → AMP + Isovaleryl-CoA + Diphosphate  (cytosol)
   Genes: k141_25_34

19. MB2CFO
   FAD + 2-methylbutanoyl-CoA → Trans-2-Methylbut-2-enoyl-CoA + FADH2 + 4 H+  (cytosol)
   Genes: k141_30_87

20. L-threonine deaminase, EC 4.3.1.19
   L-Threonine → 2-Oxobutanoate + Ammonium  (cytosol)
   Genes: k141_37_7 or k141_68_135 or k141_78_152

21. Isoleucine biosynthesi step i
   2-Oxobutanoate + Hydroxy ethyl Thiamin diphosphate → (S)-2-Aceto-2-hydroxybutanoate + Thiamine diphosphate  (cytosol)
   Genes: k141_37_7

Genes: k141_68_72, k141_37_7, k141_74_155, k141_74_374, k141_30_87, k141_14_36, k141_37_8, k141_28_81, k141_33_8, k141_74_271, k141_33_4, k141_33_5, k141_33_3, k141_33_6, k141_25_34, k141_37_4, k141_68_135, k141_78_152, k141_53_182, k141_78_51